Benzoate degradation in an organism or community that the file does not name
Subsystem of unknown_taxon_SEED_model (freiburgermsu/CommScores), a genome-scale metabolic model of an organism or community that the file does not name. It holds 8 reactions and 24 genes.
The model file names no subsystems; reactions are grouped by the subsystem or pathway that their identifiers have in BiGG, VMH, KEGG or MetaCyc, so a group may be only a fragment of its pathway.

reaction | equation | compartment | EC | gene rule | PMID
(S)-3-Hydroxybutanoyl-CoA:NADP+ oxidoreductase | NADPH + H+ + Acetoacetyl-CoA → NADP + (S)-3-Hydroxybutyryl-CoA | cytosol | 1.1.1.157 | KA_S6_assembly.RAST.CDS.1669 or KA_S6_assembly.RAST.CDS.1669_mRNA | -
4 hydroxybenzoate NADPH oxygen oxidoreductase 3 hydroxylating | NADPH + O2 + H+ + 4-Hydroxybenzoate → H2O + NADP + Protocatechuate | cytosol | 1.14.13.2, 1.14.13.33 | KA_S6_assembly.RAST.CDS.2384 or KA_S6_assembly.RAST.CDS.2384_mRNA | -
Protocatechuate:oxygen 3,4-oxidoreductase (decyclizing) | O2 + Protocatechuate → 2 H+ + 3-Carboxy-cis,cis-muconate | cytosol | 1.13.11.3 | (KA_S6_assembly.RAST.CDS.1649 or KA_S6_assembly.RAST.CDS.1649_mRNA) and (KA_S6_assembly.RAST.CDS.1650 or KA_S6_assembly.RAST.CDS.1650_mRNA) | -
2-Carboxy-2,5-dihydro-5-oxofuran-2-acetate lyase (decyclizing) | 4-Carboxymuconolactone ⇌ H+ + 3-Carboxy-cis,cis-muconate | cytosol | 5.5.1.2 | KA_S6_assembly.RAST.CDS.1375 or KA_S6_assembly.RAST.CDS.1375_mRNA | -
Catechol:oxygen 1,2-oxidoreductase(decyclizing) | O2 + Catechol → 2 H+ + cis,cis-Muconate | cytosol | 1.13.11.1 | KA_S6_assembly.RAST.CDS.1163 or KA_S6_assembly.RAST.CDS.1163_mRNA | -
4-Carboxymuconolactone carboxy-lyase | H+ + 4-Carboxymuconolactone → CO2 + 3-oxoadipate-enol-lactone | cytosol | 4.1.1.44 | KA_S6_assembly.RAST.CDS.1377 or KA_S6_assembly.RAST.CDS.1377_mRNA or KA_S6_assembly.RAST.CDS.1462 or KA_S6_assembly.RAST.CDS.1462_mRNA | -
4-Carboxymethylbut-3-en-4-olide enol-lactonohydrolase | H2O + 3-oxoadipate-enol-lactone → H+ + 3-Oxoadipate | cytosol | 3.1.1.24 | KA_S6_assembly.RAST.CDS.1376 or KA_S6_assembly.RAST.CDS.1376_mRNA or KA_S6_assembly.RAST.CDS.1591 or KA_S6_assembly.RAST.CDS.1591_mRNA | -
Succinyl-CoA:3-oxoadipate CoA-transferase | 5 H+ + Succinyl-CoA + 3-Oxoadipate ⇌ Succinate + 3-Oxoadipyl-CoA | cytosol | 2.8.3.6 | (KA_S6_assembly.RAST.CDS.1373 or KA_S6_assembly.RAST.CDS.1373_mRNA) and (KA_S6_assembly.RAST.CDS.1372 or KA_S6_assembly.RAST.CDS.1372_mRNA) | -

Genes: KA_S6_assembly.RAST.CDS.1669, KA_S6_assembly.RAST.CDS.1669_mRNA, KA_S6_assembly.RAST.CDS.2384, KA_S6_assembly.RAST.CDS.2384_mRNA, KA_S6_assembly.RAST.CDS.1163, KA_S6_assembly.RAST.CDS.1163_mRNA, KA_S6_assembly.RAST.CDS.1373, KA_S6_assembly.RAST.CDS.1373_mRNA, KA_S6_assembly.RAST.CDS.1372, KA_S6_assembly.RAST.CDS.1372_mRNA, KA_S6_assembly.RAST.CDS.1649, KA_S6_assembly.RAST.CDS.1649_mRNA, KA_S6_assembly.RAST.CDS.1650, KA_S6_assembly.RAST.CDS.1650_mRNA, KA_S6_assembly.RAST.CDS.1377, KA_S6_assembly.RAST.CDS.1377_mRNA, KA_S6_assembly.RAST.CDS.1462, KA_S6_assembly.RAST.CDS.1462_mRNA, KA_S6_assembly.RAST.CDS.1375, KA_S6_assembly.RAST.CDS.1375_mRNA, KA_S6_assembly.RAST.CDS.1376, KA_S6_assembly.RAST.CDS.1376_mRNA, KA_S6_assembly.RAST.CDS.1591, KA_S6_assembly.RAST.CDS.1591_mRNA